Citric acid cycle in Ruminococcaceae nov ERR1022409
Subsystem of AGORA2 Ruminococcaceae nov ERR1022409, a genome-scale metabolic model of Ruminococcaceae nov ERR1022409, version 2.01. It holds 7 reactions and 8 genes.

reaction | equation | compartment | EC | gene rule | PMID
fumarate reductase | 2-Demethylmenaquinol 8 + Fumarate => 2-Demethylmenaquinone 8 + Succinate | cytosol | 1.3.99.1 | - | -
fumarate reductase | Fumarate + Ubiquinol-8 => Ubiquinone-8 + Succinate | cytosol | 1.3.99.1 | - | -
Fumarase | Fumarate + H2O <=> L-malate | cytosol | 4.2.1.2 | ERR1022409.contigs.RAST.CDS.2926 or ERR1022409.contigs.RAST.CDS.2928 | -
2-oxoglutarate synthase (rev) | CO2 + Reduced ferredoxin + Succinyl-CoA <=> 2-Oxoglutarate + CoA + Oxidized ferredoxin + H+ | cytosol | 1.2.7.3 | ERR1022409.contigs.RAST.CDS.2984 or ERR1022409.contigs.RAST.CDS.2982 or ERR1022409.contigs.RAST.CDS.2983 or ERR1022409.contigs.RAST.CDS.2985 | -
2-oxoglutarate dehydrogenase | 2-Oxoglutarate + H+ + Thiamine diphosphate => 3-Carboxy-1-hydroxypropyl-ThPP + CO2 | cytosol | 1.2.4.2 | ERR1022409.contigs.RAST.CDS.87 | -
3-Carboxy-1-hydroxypropyl-ThPP:lipoamide | 3-Carboxy-1-hydroxypropyl-ThPP + lipoamide <=> S-Succinyldihydrolipoamide + Thiamine diphosphate | cytosol | 1.2.4.2 | ERR1022409.contigs.RAST.CDS.87 | -
phosphoenolpyruvate carboxykinase | ATP + Oxaloacetate <=> ADP + CO2 + Phosphoenolpyruvate | cytosol | 4.1.1.49 | ERR1022409.contigs.RAST.CDS.2008 | -